A KEGG organism pathway
Organism: Chlamydia psittaci 02DC15 (Prokaryotes > Bacteria > Chlamydiota > Chlamydia)
Genes are placed on KEGG's reference pathway by orthology. The organism may not use every step.
Only part of this genome's gene assignments is listed here.

Reactions:
- L-Glutamine => D-Glucosamine 6-phosphate. L-Glutamine + D-Fructose 6-phosphate <=> L-Glutamate + D-Glucosamine 6-phosphate (R00768, EC 2.6.1.16). Catalysed by glutamine---fructose-6-phosphate transaminase (isomerizing): glmS (CPS0B_0845).
- L-Aspartate <=> Oxaloacetate. L-Aspartate + 2-Oxoglutarate <=> Oxaloacetate + L-Glutamate (R00355, EC 2.6.1.1). Catalysed by aspartate aminotransferase: CPS0B_0006.

This pathway is Alanine, aspartate and glutamate metabolism - Chlamydia psittaci 02DC15.
KEGG pathway chi00250
Class: Metabolism > Amino acid metabolism
